Candidatus_Phaeomarinobacter_ectocarpi (AuReMe/HoloInteract): CDP-diacylglycerol biosynthesis I
Organism: an organism or community that the file does not name
4 reactions and 6 genes.
The model file names no subsystems; reactions are grouped by the subsystem or pathway that their identifiers have in BiGG, VMH, KEGG or MetaCyc, so a group may be only a fragment of its pathway.

1. sn-Glycerol-3-phosphate:NAD+ 2-oxidoreductase (GLYC3PDEHYDROGBIOSYN-RXN)
   glycerone phosphate + NAD(P)H + H+ => sn-glycerol 3-phosphate + NAD(P)+  (cytosol)
   Genes: BSI__Pflu_U_BE1__k141_153500_104

2. stearoyl-glycerol-3-phosphate O-acyltransferase (RXN-1381)
   an acyl-CoA + sn-glycerol 3-phosphate => a 2-lysophosphatidate + CoA  (cytosol)
   Genes: (BSI__Pflu_U_BE1__k141_62218_173) or (BSI__Pflu_U_BE1__k141_62218_85)

3. 1-acyl-sn-glycero-3-phosphate acyltransferase (RXN-1623)
   an acyl-CoA + a 2-lysophosphatidate => a phosphatidate + CoA  (cytosol)
   Genes: (BSI__Pflu_U_BE1__k141_153500_469) or (BSI__Pflu_U_BE1__k141_101439_126)

4. CDP diglyceride pyrophosphorylase (CDPDIGLYSYN-RXN)
   CTP + a phosphatidate + H+ => a CDP-diacylglycerol + diphosphate  (cytosol)
   Genes: BSI__Pflu_U_BE1__k141_62218_507

Genes: BSI__Pflu_U_BE1__k141_153500_469, BSI__Pflu_U_BE1__k141_101439_126, BSI__Pflu_U_BE1__k141_62218_173, BSI__Pflu_U_BE1__k141_62218_85, BSI__Pflu_U_BE1__k141_153500_104, BSI__Pflu_U_BE1__k141_62218_507